Tyrosine, Tryptophan, and Phenylalanine Metabolism in an organism or community that the file does not name
Subsystem of SRR9275157.asm1 (Gibbons-Lab/2021_microbiome_course_data), a genome-scale metabolic model of an organism or community that the file does not name. It holds 22 reactions and 26 genes.
The model file names no subsystems; reactions are grouped by the subsystem or pathway that their identifiers have in BiGG, VMH, KEGG or MetaCyc, so a group may be only a fragment of its pathway.

1. 3-deoxy-D-arabino-heptulosonate 7-phosphate synthetase (DDPA), EC 2.5.1.54
   D-Erythrose 4-phosphate + H2O + Phosphoenolpyruvate => 2-Dehydro-3-deoxy-D-arabino-heptonate 7-phosphate + Phosphate  (cytosol)
   Genes: k141_143_30
   Rhea 14717, 14718; KEGG R01826; MetaNetX MNXR97218

2. 3-dehydroquinate synthase (DHQS), EC 4.2.3.4
   2-Dehydro-3-deoxy-D-arabino-heptonate 7-phosphate => 3-Dehydroquinate + Phosphate  (cytosol)
   Genes: k141_160_23 or k141_64_2
   Rhea 21968, 21969; KEGG R03083; MetaNetX MNXR97447

3. 3-dehydroquinate dehydratase, irreversible (DHQTi), EC 4.2.1.10
   3-Dehydroquinate => 3-Dehydroshikimate + H2O  (cytosol)
   Genes: k141_157_24 or k141_160_23 or k141_168_44
   Rhea 21096, 21097; KEGG R03084; MetaNetX MNXR97449

4. Shikimate dehydrogenase (SHK3Dr), EC 1.1.1.25, 1.1.1.282
   3-Dehydroshikimate + H+ + NADPH <=> NADP+ + Shikimate  (cytosol)
   Genes: k141_160_23 or k141_68_21
   Rhea 17737, 17738; KEGG R02413; MetaNetX MNXR104378

5. Shikimate kinase (SHKK), EC 2.7.1.71
   ATP + Shikimate => ADP + H+ + Shikimate 5-phosphate  (cytosol)
   Genes: k141_12_12 or k141_160_23 or k141_64_2
   Rhea 13121, 13122; KEGG R02412; MetaNetX MNXR104379

6. 3-phosphoshikimate 1-carboxyvinyltransferase (PSCVT), EC 2.5.1.19
   Phosphoenolpyruvate + Shikimate 5-phosphate <=> 5-O-(1-Carboxyvinyl)-3-phosphoshikimate + Phosphate  (cytosol)
   Genes: k141_160_23
   Rhea 21256, 21257; KEGG R03460; MetaNetX MNXR103226

7. Chorismate synthase (CHORS), EC 4.2.3.5
   5-O-(1-Carboxyvinyl)-3-phosphoshikimate => Chorismate + Phosphate  (cytosol)
   Genes: k141_68_25
   Rhea 21020, 21021; KEGG R01714; MetaNetX MNXR96709

8. Anthranilate synthase (ANS), EC 4.1.3.27
   Chorismate + L-Glutamine => Anthranilate + L-Glutamate + H+ + Pyruvate  (cytosol)
   Genes: k141_118_44 or k141_118_45 or (k141_118_43 and k141_118_45) or (k141_118_44 and k141_118_45)
   Rhea 21732, 21733; KEGG R00986; MetaNetX MNXR95843

9. Anthranilate phosphoribosyltransferase (ANPRT), EC 2.4.2.18
   Anthranilate + 5-Phospho-alpha-D-ribose 1-diphosphate => Diphosphate + N-(5-Phospho-D-ribosyl)anthranilate  (cytosol)
   Genes: k141_118_43 or k141_118_44 or k141_118_45
   Rhea 11768, 11769; KEGG R01073; MetaNetX MNXR95842

10. Phosphoribosylanthranilate isomerase (irreversible) (PRAIi), EC 5.3.1.24
   N-(5-Phospho-D-ribosyl)anthranilate => 1-(2-Carboxyphenylamino)-1-deoxy-D-ribulose 5-phosphate  (cytosol)
   Genes: k141_118_41 or k141_118_42 or k141_75_8
   Rhea 21540, 21541; KEGG R03509; MetaNetX MNXR103156

11. Indole-3-glycerol-phosphate synthase (IGPS), EC 4.1.1.48
   1-(2-Carboxyphenylamino)-1-deoxy-D-ribulose 5-phosphate + H+ => C'-(3-Indolyl)-glycerol 3-phosphate + CO2 + H2O  (cytosol)
   Genes: k141_118_42 or k141_118_44
   Rhea 23476, 23477; KEGG R03508; MetaNetX MNXR100814

12. Tryptophan synthase (indoleglycerol phosphate) (TRPS1), EC 4.2.1.20
   C'-(3-Indolyl)-glycerol 3-phosphate + L-Serine => Glyceraldehyde 3-phosphate + H2O + L-Tryptophan  (cytosol)
   Genes: k141_118_40 or k141_118_46 or (k141_118_40 and k141_118_46) or (k141_118_40 and k141_129_86) or (k141_118_40 and k141_118_46 and k141_129_86)
   Rhea 10532, 10533; KEGG R02722; MetaNetX MNXR104343

13. Tryptophan synthase (indoleglycerol phosphate) (TRPS3), EC 4.1.2.8, 4.2.1.20
   C'-(3-Indolyl)-glycerol 3-phosphate => Glyceraldehyde 3-phosphate + Indole  (cytosol)
   Genes: k141_118_40 or k141_118_46 or (k141_118_40 and k141_118_46)
   Rhea 14081, 14082; KEGG R02340; MetaNetX MNXR99889

14. Tryptophan synthase (indole) (TRPS2), EC 4.2.1.122, 4.2.1.20
   Indole + L-Serine => H2O + L-Tryptophan  (cytosol)
   Genes: k141_118_46 or k141_129_86 or (k141_118_40 and k141_118_46)
   Rhea 26434, 26435; KEGG R00674; MetaNetX MNXR104946

15. Phenylalanine transaminase (PHETA1), EC 2.6.1.1, 2.6.1.5, 2.6.1.57, 2.6.1.9
   2-Oxoglutarate + L-Phenylalanine <=> L-Glutamate + Phenylpyruvate  (cytosol)
   Genes: k141_129_11 or k141_143_29 or k141_168_54 or k141_33_4 or k141_75_20 or (k141_139_13 and k141_168_54)
   Rhea 25152, 25153; KEGG R00694; MetaNetX MNXR126234

16. Tyrosine transaminase (TYRTA), EC 2.6.1.1, 2.6.1.5, 2.6.1.57, 2.6.1.9
   2-Oxoglutarate + L-Tyrosine <=> 3-(4-Hydroxyphenyl)pyruvate + L-Glutamate  (cytosol)
   Genes: k141_129_11 or k141_143_29 or k141_168_54 or k141_33_4 or k141_75_20 or (k141_139_13 and k141_168_54)
   Rhea 15093, 15094; KEGG R00734; MetaNetX MNXR105000

17. Tyrosine transaminase  irreversible (TYRTAi), EC 2.6.1.1, 2.6.1.5, 2.6.1.57, 2.6.1.9
   3-(4-Hydroxyphenyl)pyruvate + L-Glutamate => 2-Oxoglutarate + L-Tyrosine  (cytosol)
   Genes: k141_129_11 or k141_33_4
   Rhea 15093, 15094; KEGG R00734; MetaNetX MNXR105000

18. Chorismate mutase (CHORM), EC 5.4.99.5
   Chorismate => Prephenate  (cytosol)
   Genes: k141_143_28 or k141_143_30 or k141_143_31
   Rhea 13897, 13898; KEGG R01715; MetaNetX MNXR96708

19. Prephenate dehydrogenase (PPND), EC 1.3.1.12
   NAD+ + Prephenate => 3-(4-Hydroxyphenyl)pyruvate + CO2 + NADH  (cytosol)
   Genes: k141_143_30 or k141_143_31
   Rhea 13869, 13870; KEGG R01728; MetaNetX MNXR103121

20. Prephenate dehydratase (PPNDH), EC 4.2.1.51, 4.2.1.91
   H+ + Prephenate => CO2 + H2O + Phenylpyruvate  (cytosol)
   Genes: k141_143_28
   Rhea 21648, 21649; KEGG R01373; MetaNetX MNXR126086

21. Indole 3 pyruvate decarboxylase (INDPYRD), EC 4.1.1.43, 4.1.1.74
   H+ + Indolepyruvate <=> CO2 + Indole 3 acetaldehyde  (cytosol)
   Rhea 18017, 18018; KEGG R01974; MetaNetX MNXR100837

22. Aldehyde dehydrogenase  indole 3 acetaldehyde  NADP (ALDD20y), EC 1.2.1.5
   H2O + Indole 3 acetaldehyde + NADP+ => 2 H+ + Indole 3 acetate + NADPH  (cytosol)
   Genes: k141_133_31
   MetaNetX MNXR95746

Genes: k141_133_31, k141_118_43, k141_118_44, k141_118_45, k141_143_28, k141_143_30, k141_143_31, k141_68_25, k141_160_23, k141_64_2, k141_157_24, k141_168_44, k141_118_42, k141_129_11, k141_143_29, k141_168_54, k141_33_4, k141_75_20, k141_139_13, k141_118_41, k141_75_8, k141_68_21, k141_12_12, k141_118_40, k141_118_46, k141_129_86